Pathway: Arginine and proline metabolism - Clostridium sp. LQ25
KEGG pathway clol00330
Organism: Clostridium sp. LQ25 (Prokaryotes > Bacteria > Clostridia > Clostridium)
Projected from a reference pathway through KEGG orthologs, so not all of it need apply to this organism.
Only part of this genome's gene assignments is listed here.
Class: Metabolism > Amino acid metabolism

[Proline biosynthesis, glutamate => proline (module M00015, complete in this genome)]
Step 1: L-Glutamate => L-Glutamyl 5-phosphate. ATP + L-Glutamate <=> ADP + L-Glutamyl 5-phosphate (R00239, EC 2.7.2.11). Catalysed by glutamate 5-kinase: proB (ONV75_00195).
Step 2: L-Glutamyl 5-phosphate => L-Glutamate 5-semialdehyde. Reaction R03313.
Step 3: L-Glutamate 5-semialdehyde <=> (S)-1-Pyrroline-5-carboxylate. L-Glutamate 5-semialdehyde <=> (S)-1-Pyrroline-5-carboxylate + H2O (R03314). Non-enzymatic.
Step 4: (S)-1-Pyrroline-5-carboxylate <=> L-Proline. L-Proline + NADP+ <=> (S)-1-Pyrroline-5-carboxylate + NADPH + H+ (R01251, EC 1.5.1.2). Catalysed by pyrroline-5-carboxylate reductase: proC (ONV75_17275).

[Polyamine biosynthesis, arginine => agmatine => putrescine => spermidine (module M00133, partly present)]
Step 1: L-Arginine => Agmatine. Reaction R00566.
Step 2: Agmatine => Putrescine. Agmatine + H2O <=> Putrescine + Urea (R01157, EC 3.5.3.11). Catalysed by agmatinase: speB (ONV75_13805).
Step 3: New starting compound: S-Adenosyl-L-methionine => S-Adenosylmethioninamine. S-Adenosyl-L-methionine + H+ <=> S-Adenosylmethioninamine + CO2 (R00178, EC 4.1.1.50). Catalysed by S-adenosylmethionine decarboxylase: speD (ONV75_13830).
Step 4: S-Adenosylmethioninamine + Putrescine => Spermidine. S-Adenosylmethioninamine + Putrescine <=> 5'-Methylthioadenosine + Spermidine (R01920, EC 2.5.1.16). Catalysed by spermidine synthase: speE (ONV75_13820).

[Further reactions]
- (S)-1-Pyrroline-5-carboxylate <=> L-Proline. L-Proline + NAD+ <=> (S)-1-Pyrroline-5-carboxylate + NADH + H+ (R01248, EC 1.5.1.2). Catalysed by pyrroline-5-carboxylate reductase: proC.
- N-Carbamoylputrescine => Putrescine. N-Carbamoylputrescine + H2O <=> Putrescine + CO2 + Ammonia (R01152, EC 3.5.1.53). Catalysed by N-carbamoylputrescine amidase: aguB (ONV75_06715).
- N1-[(S)-3-amino-3-carboxypropyl]agmatine => N1-(3-Aminopropyl)agmatine. N1-[(S)-3-amino-3-carboxypropyl]agmatine <=> N1-(3-Aminopropyl)agmatine + CO2 (R13284, EC 4.1.1.127). Catalysed by carboxyaminopropylagmatine decarboxylase: nspC (ONV75_13810).
- L-1-Pyrroline-3-hydroxy-5-carboxylate => Hydroxyproline. Hydroxyproline + NAD+ <=> L-1-Pyrroline-3-hydroxy-5-carboxylate + NADH + H+ (R03291, EC 1.5.1.2). Catalysed by pyrroline-5-carboxylate reductase: proC.
- L-1-Pyrroline-3-hydroxy-5-carboxylate => Hydroxyproline. Hydroxyproline + NADP+ <=> L-1-Pyrroline-3-hydroxy-5-carboxylate + NADPH + H+ (R03293, EC 1.5.1.2). Catalysed by pyrroline-5-carboxylate reductase: proC.

[Modules complete in this genome]
- Proline biosynthesis, glutamate => proline (M00015)
